One carbon pool by folate in Lacticaseibacillus rhamnosus
Subsystem of Lactobacillus rhamnosus strain ASCC 290 (Tjmoutinho/Lactobacillus), a genome-scale metabolic model of Lacticaseibacillus rhamnosus. It holds 11 reactions and 7 genes.
The model file names no subsystems; reactions are grouped by the subsystem or pathway that their identifiers have in BiGG, VMH, KEGG or MetaCyc, so a group may be only a fragment of its pathway.

1. 5-methyltetrahydrofolate:NADP+ oxidoreductase (rxn00910_c), EC 1.5.1.20
   NADP + 5-Methyltetrahydrofolate <-> NADPH + H+ + 5-10-Methylenetetrahydrofolate  (cytosol)
   Genes: 47715_._129_._peg_._394

2. 5,10-methylenetetrahydrofolate:NADP+ oxidoreductase (rxn00907_c), EC 1.5.1.5
   NADP + 5-10-Methylenetetrahydrofolate <-> NADPH + 5-10-Methenyltetrahydrofolate  (cytosol)
   Genes: 47715_._129_._peg_._1421 and 47715_._129_._peg_._1421

3. 5,10-Methenyltetrahydrofolate 5-hydrolase(decyclizing) (rxn01211_c), EC 3.5.4.9
   H2O + 5-10-Methenyltetrahydrofolate <-> H+ + 10-Formyltetrahydrofolate  (cytosol)
   Genes: 47715_._129_._peg_._1230 or (47715_._129_._peg_._1421 and 47715_._129_._peg_._1421)

4. Formate:tetrahydrofolate ligase (ADP-forming) (rxn00690_c), EC 6.3.4.3
   ATP + Formate + Tetrahydrofolate <-> ADP + Phosphate + 10-Formyltetrahydrofolate  (cytosol)
   Genes: 47715_._129_._peg_._1230

5. rxn03005 (rxn03005_c), EC 2.1.2.2
   2 H+ + Tetrahydrofolate + N-Formyl-GAR <-> H2O + 5-10-Methenyltetrahydrofolate + GAR  (cytosol)
   Genes: 47715_._129_._peg_._1542

6. S-Aminomethyldihydrolipoylprotein:(6S)-tetrahydrofolate aminomethyltransferase (ammonia-forming) (rxn01652_c), EC 2.1.2.10
   H2O + 5-10-Methenyltetrahydrofolate <-> H+ + 5-Formyltetrahydrofolate  (cytosol)
   Genes: 47715_._129_._peg_._1542

7. 5-Formyltetrahydrofolate:L-glutamate N-formiminotransferase (rxn02283_c), EC 2.1.2.5
   L-Glutamate + 5-Formyltetrahydrofolate <-> H+ + Tetrahydrofolate + N-Formyl-L-glutamate  (cytosol)
   Genes: 47715_._129_._peg_._1408

8. 5,6,7,8-Tetrahydrofolate:NADP+ oxidoreductase (rxn00686_c), EC 1.5.1.3
   NADP + Tetrahydrofolate <-> NADPH + H+ + Dihydrofolate  (cytosol)
   Genes: 47715_._129_._peg_._1159

9. Dihydrofolate:NADP+ oxidoreductase (rxn01602_c), EC 1.5.1.3
   NADP + Dihydrofolate <-> NADPH + H+ + Folate  (cytosol)
   Genes: 47715_._129_._peg_._1159

10. 5-Formyltetrahydrofolate cyclo-ligase (ADP-forming) (rxn01653_c), EC 6.3.3.2
   ATP + 5-Formyltetrahydrofolate -> ADP + Phosphate + 5-10-Methenyltetrahydrofolate  (cytosol)
   Genes: 47715_._129_._peg_._514

11. 5-methyltetrahydrofolate:NAD+ oxidoreductase (rxn04954_c), EC 1.5.1.20
   NAD + 5-Methyltetrahydrofolate <-> NADH + H+ + 5-10-Methylenetetrahydrofolate  (cytosol)
   Genes: 47715_._129_._peg_._394

Genes: 47715_._129_._peg_._394, 47715_._129_._peg_._1421, 47715_._129_._peg_._1408, 47715_._129_._peg_._1230, 47715_._129_._peg_._514, 47715_._129_._peg_._1542, 47715_._129_._peg_._1159